# Biotin metabolism - Chromobacterium sp. HL1
KEGG pathway chhl00780
Organism: Chromobacterium sp. HL1 (Prokaryotes > Bacteria > Betaproteobacteria > Neisseriales)
The steps and any description are KEGG's general ones. This genome's genes are matched to them by orthology.
Only part of this genome's gene assignments is listed here.
Class: Metabolism > Metabolism of cofactors and vitamins

## Reactions
- Malonyl-[acp] methyl ester => 3-Ketoglutaryl-[acp] methyl ester. Malonyl-[acp] methyl ester + Malonyl-[acyl-carrier protein] <=> 3-Ketoglutaryl-[acp] methyl ester + CO2 + Acyl-carrier protein (R10115, EC 2.3.1.179). Catalysed by 3-oxoacyl-[acyl-carrier-protein] synthase II: fabF (AB1Z25_05005).
- Glutaryl-[acp] methyl ester => 3-Ketopimeloyl-[acp] methyl ester. Glutaryl-[acp] methyl ester + Malonyl-[acyl-carrier protein] <=> 3-Ketopimeloyl-[acp] methyl ester + CO2 + Acyl-carrier protein (R10119, EC 2.3.1.179). Catalysed by 3-oxoacyl-[acyl-carrier-protein] synthase II: fabF.
- Pimeloyl-[acyl-carrier protein] methyl ester => Pimeloyl-[acyl-carrier protein]. Pimeloyl-[acyl-carrier protein] methyl ester + H2O <=> Pimeloyl-[acyl-carrier protein] + Methanol (R09725, EC 3.1.1.85). Catalysed by pimeloyl-[acyl-carrier protein] methyl ester esterase: bioH (AB1Z25_00445).

## Modules complete in this genome
- Pimeloyl-ACP biosynthesis, BioC-BioH pathway, malonyl-ACP => pimeloyl-ACP (M00572)
